A KEGG organism pathway
Organism: Haemophilus influenzae PittEE (nontypeable) (Prokaryotes > Bacteria > other Gammaproteobacteria > Haemophilus)
Projected from a reference pathway through KEGG orthologs, so not all of it need apply to this organism.

Reactions
  sn-Glycerol 3-phosphate => 1-Acyl-sn-glycerol 3-phosphate. sn-Glycerol 3-phosphate + Acyl-CoA <=> 1-Acyl-sn-glycerol 3-phosphate + CoA (R00851, EC 2.3.1.15). Catalysed by glycerol-3-phosphate O-acyltransferase: CGSHiEE_08365.
  1-Acyl-sn-glycerol 3-phosphate => Phosphatidate. Phosphatidate + CoA <=> 1-Acyl-sn-glycerol 3-phosphate + Acyl-CoA (R02241, EC 2.3.1.51). Catalysed by 1-acyl-sn-glycerol-3-phosphate acyltransferase: CGSHiEE_08450.
  Glycerol => sn-Glycerol 3-phosphate. ATP + Glycerol <=> ADP + sn-Glycerol 3-phosphate (R00847, EC 2.7.1.30). Catalysed by glycerol kinase: CGSHiEE_08730.
  Acyl phosphate + sn-Glycerol 3-phosphate => 1-Acyl-sn-glycerol 3-phosphate. Acyl phosphate + sn-Glycerol 3-phosphate <=> 1-Acyl-sn-glycerol 3-phosphate + Orthophosphate (R12241, EC 2.3.1.275). Catalysed by acyl phosphate:glycerol-3-phosphate acyltransferase: CGSHiEE_01725.
  1,2-Diacyl-sn-glycerol => Phosphatidate. ATP + 1,2-Diacyl-sn-glycerol <=> ADP + Phosphatidate (R02240, EC 2.7.1.107). Catalysed by diacylglycerol kinase (ATP): CGSHiEE_01325.
  D-Glycerate => 2-Phospho-D-glycerate. D-Glycerate + ATP <=> 2-Phospho-D-glycerate + ADP (R08572, EC 2.7.1.165). Catalysed by glycerate 2-kinase: CGSHiEE_02830.

The pathway described above: Glycerolipid metabolism - Haemophilus influenzae PittEE (nontypeable)
KEGG pathway hip00561
Class: Metabolism > Lipid metabolism
